allOutput (diCenzo-GC/S_meliloti_pSymA_swapping): D-Glutamine and D-glutamate metabolism
Organism: an organism or community that the file does not name
3 reactions and 3 genes.
The model file names no subsystems; reactions are grouped by the subsystem or pathway that their identifiers have in BiGG, VMH, KEGG or MetaCyc, so a group may be only a fragment of its pathway.

1. L-Glutamate racemase (rxn00193_c0), EC 5.1.1.3
   L-Glutamate ⇌ D-Glutamate  (cytosol)
   Genes: Annotation_Ak83.CDS.12511

2. UDP-N-acetylmuramoyl-L-alanine:D-glutamate ligase(ADP-forming) (rxn02008_c0), EC 6.3.2.9
   ATP + D-Glutamate + UDP-N-acetylmuramoyl-L-alanine → H+ + Phosphate + ADP + UDP-N-acetylmuramoyl-L-alanyl-D-glutamate  (cytosol)
   Genes: Annotation_Ak83.CDS.12965

3. UDP-N-acetylmuramate:L-alanine ligase (ADP-forming) (rxn02286_c0), EC 6.3.2.8
   ATP + L-Alanine + UDP-MurNAc → H+ + Phosphate + ADP + UDP-N-acetylmuramoyl-L-alanine  (cytosol)
   Genes: Annotation_Ak83.CDS.12962

Genes: Annotation_Ak83.CDS.12511, Annotation_Ak83.CDS.12965, Annotation_Ak83.CDS.12962